Proline Metabolism (SMP0387067, PW395836)

Organism: Bacteroides coprocola
Category: Metabolite Pathway / Metabolic
Propagated by homology from SMP0000815

Summary
The creation of L-proline in E. coli starts with L-glutamic acid being phosphorylated through an ATP driven glutamate 5-kinase resulting in a L-glutamic acid 5-phosphate. This compound is then reduced through an NADPH driven gamma glutamyl phosphate reductase resulting in the release of a phosphate, an NADP and a L-glutamic gamma-semialdehyde. L-glutamic gamma-semialdehyde is dehydrated spontaneously, resulting in a release of water,hydrogen ion and 1-Pyrroline-5-carboxylic acid. The latter compound is reduced by an NADPH driven pyrroline-5-carboxylate reductase which is then reduced to L-proline. L-proline works as a repressor of the pyrroline-5-carboxylate reductase enzyme and glutamate 5-kinase. Three genetic loci, proA, proB and proC control the biosynthesis of L-proline in E. coli.The pathway begins with a reaction that is catalyzed by γ-glutamyl kinase, which is encoded by proB. Next, NADPH-dependent reduction of γ-glutamyl phosphate to glutamate-5-semialdehyde, occurs through catalyzation by glutamate-5-semialdehyde dehydrogenase, encoded by proA. Following this, both enzymes join together in a multimeric bi-functional enzyme complex called γ-glutamyl kinase-GP-reductase multienzyme complex. This formation is thought to protect the highly labile glutamyl phosphate from the antagonistic nucleophilic and aqueous environment found in the cell. Finally, NADPH-dependent pyrroline-5-carboxylate reductase encoded by proC catalyzes the reduction of pyrroline 5-carboxylate into L-proline. Proline is metabolized in E. coli by returning to the form of L-glutamate, which is then degraded to α-ketoglutarate,which serves as an intermediary of the TCA cycle. Interestingly enough, L-glutamate, the obligate intermediate of the proline degradation pathway, is not able to serve as an outright source of carbon and energy for E. coli, because the rate at which glutamate transport supplies exogenous glutamate is not adequate. The process by which proline is turned into L-glutamate starts with L-proline interacting with ubiquinone through a bifunctional protein putA resulting in an ubiquinol, a hydrogen ion and a 1-pyrroline-5-carboxylic acid. The latter compound is then hydrated spontaneously resulting in a L-glutamic gamma-semialdehyde. This compound is then processed by interacting with water through an NAD driven bifunctional protein putA resulting in a hydrogen ion, NADH and L-glutamic acid.